Purine metabolism in Hoylesella enoeca
Subsystem of 76123.5 (emmamglass/ProbioticsAndWomensHealth), a genome-scale metabolic model of Hoylesella enoeca. It holds 68 reactions and 55 genes.
The model file names no subsystems; reactions are grouped by the subsystem or pathway that their identifiers have in BiGG, VMH, KEGG or MetaCyc, so a group may be only a fragment of its pathway.
Gene identifiers with a prefix, such as peo:AS203_04410, appear to be sequence matches in KEGG and can belong to other species.

1. Glutamine Ribosylpyrophosphate 5-Phosphate Amidotransferase (rxn28100_c), EC 2.4.2.14
   PRPP + H2O + L-Glutamine => PPi + 5-Phosphoribosylamine + L-Glutamate + H+  (cytosol)
   Genes: peo:AS203_04410

2. Phosphoribosylglycinamide Synthetase (rxn27916_c), EC 6.3.4.13
   ATP + Glycine + 5-Phosphoribosylamine => GAR + ADP + Phosphate + H+  (cytosol)
   Genes: peo:AS203_02840

3. Phosphoribosylglycinamide Formyltransferase (rxn32750_c), EC 2.1.2.2
   10-Formyltetrahydrofolate + GAR <=> H+ + Tetrahydrofolate + N-Formyl-GAR  (cytosol)
   Genes: peo:AS203_03225

4. 10-Formyltetrahydrofolate:5'-phosphoribosyl-5-amino-4- (rxn27692_c), EC 2.1.2.3
   10-Formyltetrahydrofolate + AICAR <=> FAICAR + Tetrahydrofolate  (cytosol)
   Genes: peo:AS203_08985 or alq:C7Y71_005445

5. IMP 1,2-hydrolase (decyclizing) (rxn30710_c), EC 2.1.2.3, 3.5.4.10
   FAICAR => H2O + IMP  (cytosol)
   Genes: peo:AS203_08985 or alq:C7Y71_005445

6. 5'-AMP nucleotidase (rxn30907_c), EC 3.1.3.5, 3.1.3.99
   IMP + H2O <=> Inosine + Phosphate  (cytosol)
   Genes: mfn:Ga0123462_0850 or peo:AS203_01950 or peo:AS203_09005 or dun:FDZ78_08885 or ibu:IB211_02953c or vma:VAB18032_03575

7. ADENYLOSUCCINATE-SYNTHASE-RXN (rxn27686_c), EC 6.3.4.4
   GTP + L-Aspartate + IMP => Phosphate + GDP + 2 H+ + Adenylosuccinate  (cytosol)
   Genes: peo:AS203_02600

8. 6-N-(1,2-dicarboxyethyl)AMP AMP-lyase (rxn27708_c), EC 4.3.2.2
   Adenylosuccinate <=> AMP + Fumarate  (cytosol)
   Genes: peo:AS203_09965

9. 6-N-(1,2-Dicarboxyethyl)Amp Amp-Lyase (rxn35698_c), EC 4.3.2.2
   SAICAR <=> Fumarate + AICAR  (cytosol)
   Genes: peo:AS203_09965

10. IMP dehydrogenase (rxn27944_c), EC 1.1.1.205
   H2O + NAD + IMP <=> NADH + H+ + XMP  (cytosol)
   Genes: peo:AS203_10010

11. Xanthosine 5'-Phosphate Phosphohydrolase (rxn33762_c), EC 3.1.3.5
   XMP + H2O => Xanthosine + Phosphate  (cytosol)
   Genes: mfn:Ga0123462_0850 or peo:AS203_01950 or peo:AS203_09005 or dun:FDZ78_08885 or ibu:IB211_02953c or vma:VAB18032_03575

12. Gmp Synthetase (rxn27919_c), EC 6.3.4.1, 6.3.5.2
   ATP + NH3 + XMP => PPi + AMP + 3 H+ + GMP  (cytosol)
   Genes: peo:AS203_04955

13. 5'-AMP nucleotidase (rxn30908_c), EC 3.1.3.5
   H2O + GMP <=> Guanosine + Phosphate  (cytosol)
   Genes: mfn:Ga0123462_0850 or peo:AS203_01950 or peo:AS203_09005 or dun:FDZ78_08885 or ibu:IB211_02953c or vma:VAB18032_03575

14. Guanylate Kinase (rxn32176_c), EC 2.7.4.8
   ATP + H+ + GMP <=> ADP + GDP  (cytosol)
   Genes: peo:AS203_10590

15. GMP synthase (rxn38134_c), EC 6.3.5.2
   H2O + ATP + L-Glutamine + XMP => PPi + AMP + L-Glutamate + 3 H+ + GMP  (cytosol)
   Genes: peo:AS203_04955

16. Phosphoribosylformylglycinamidine Synthase (rxn32174_c), EC 6.3.5.3
   H2O + ATP + L-Glutamine + N-Formyl-GAR => 5'-Phosphoribosylformylglycinamidine + ADP + Phosphate + L-Glutamate + H+  (cytosol)
   Genes: peo:AS203_10270

17. Phosphoribosylformylglycinamidine Cyclo-Ligase (rxn32851_c), EC 6.3.3.1
   ATP + 5'-Phosphoribosylformylglycinamidine <=> AIR + ADP + Phosphate + H+  (cytosol)
   Genes: peo:AS203_05235

18. 1-(5-Phospho-D-ribosyl)-5-amino-4-imidazolecarboxylate carboxy-lyase (rxn33097_c), EC 4.1.1.21
   H+ + 5'-Phosphoribosyl-4-carboxy-5-aminoimidazole <=> CO2 + AIR  (cytosol)

19. Sulfate Adenylyltransferase (rxn33490_c), EC 2.7.7.4
   APS + PPi => Sulfate + ATP  (cytosol)
   Genes: pin:Ping_0798 or kna:B0W47_02390 or fsu:Fisuc_0147 or apb:SAR116_1532 or alus:STSP2_00020 or nde:NIDE0411 or bob:GN304_01215

20. 5'-Nucleotidase (rxn31973_c), EC 3.1.3.5
   AMP + H2O => Adenosine + Phosphate  (cytosol)
   Genes: mfn:Ga0123462_0850 or peo:AS203_01950 or peo:AS203_09005 or dun:FDZ78_08885 or ibu:IB211_02953c or vma:VAB18032_03575

21. Purine Nucleoside Phosphorylase (rxn30188_c), EC 2.4.2.1
   Phosphate + Adenosine <=> Adenine + Ribose 1-phosphate  (cytosol)
   Genes: peo:AS203_02085

22. ADENPRIBOSYLTRAN-RXN (rxn38024_c), EC 2.4.2.7, 2.4.2.8
   Adenine + PRPP => PPi + AMP + H+  (cytosol)
   Genes: peo:AS203_01995 or peo:AS203_11930

23. Deoxyadenosine:orthophosphate ribosyltransferase (rxn01859_c), EC 2.4.2.1
   Adenine + deoxyribose-1-phosphate => Phosphate + Deoxyadenosine  (cytosol)
   Genes: peo:AS203_02085

24. Inosine:Phosphate Alpha-D-Ribosyltransferase (rxn01358_c), EC 2.4.2.1, 2.4.2.15
   HYXN + Ribose 1-phosphate => Phosphate + Inosine  (cytosol)
   Genes: peo:AS203_02085

25. Xanthosine:Orthophosphate Ribosyltransferase (rxn33382_c), EC 2.4.2.-, 2.4.2.1
   XAN + Ribose 1-phosphate => Phosphate + Xanthosine  (cytosol)
   Genes: peo:AS203_02085

26. Purine Nucleoside Phosphorylase (rxn30189_c), EC 2.4.2.1, 2.4.2.15
   Guanine + Ribose 1-phosphate => Phosphate + Guanosine  (cytosol)
   Genes: peo:AS203_02085

27. 2'-Deoxyadenosine 5'-monophosphate phosphohydrolase (rxn33474_c), EC 3.1.3.5
   dAMP + H2O => Deoxyadenosine + Phosphate  (cytosol)
   Genes: mfn:Ga0123462_0850 or peo:AS203_01950 or peo:AS203_09005 or dun:FDZ78_08885 or ibu:IB211_02953c or vma:VAB18032_03575

28. Hypoxanthine Phosphoribosyltransferase (rxn32969_c), EC 2.4.2.8
   HYXN + PRPP => PPi + H+ + IMP  (cytosol)
   Genes: peo:AS203_01995

29. Diphosphate 5-Phospho-Alpha-D-Ribosyltransferase (rxn32386_c), EC 2.4.2.22, 2.4.2.7, 2.4.2.8
   PRPP + Guanine => PPi + H+ + GMP  (cytosol)
   Genes: peo:AS203_01995 or peo:AS203_08810 or peo:AS203_11930

30. Gtp Diphosphokinase (rxn33193_c), EC 2.7.6.5
   GTP + ATP <=> Guanosine 5'-triphosphate,3'-diphosphate + AMP + 2 H+  (cytosol)
   Genes: peo:AS203_02140 or peo:AS203_01975

31. Guanosine-5'-Triphosphate,3'-Diphosphate Pyrophosphatase (rxn33412_c), EC 3.6.1.11, 3.6.1.40
   H2O + Guanosine 5'-triphosphate,3'-diphosphate => Phosphate + H+ + Guanosine 3',5'-bis(diphosphate)  (cytosol)
   Genes: tav:G4V39_10830

32. Guanosine-3',5'-bis(diphosphate) 3'-pyrophosphohydrolase (rxn33062_c), EC 3.1.7.2
   Guanosine 3',5'-bis(diphosphate) + H2O => PPi + GDP  (cytosol)
   Genes: peo:AS203_02140 or peo:AS203_01975

33. 2'-Deoxyguanosine 5'-diphosphate:oxidized-thioredoxin (rxn30429_c), EC 1.17.4.1
   GDP + trdrd <=> dGDP + H2O + trdox  (cytosol)
   Genes: peo:AS203_06495 or peo:AS203_11390 or peo:AS203_11395

34. Dgmp Phosphotransferase (rxn32939_c), EC 2.7.4.12, 2.7.4.8
   ATP + H+ + dGMP <=> ADP + dGDP  (cytosol)
   Genes: peo:AS203_10590

35. dATP:pyruvate O2-phosphotransferase (rxn35430_c), EC 2.7.1.40
   Phosphoenolpyruvate + H+ + dGDP <=> Pyruvate + dGTP  (cytosol)
   Genes: peo:AS203_08800

36. GTP:pyruvate 2-O-phosphotransferase (rxn35442_c), EC 2.7.1.40
   GDP + Phosphoenolpyruvate + H+ <=> Pyruvate + GTP  (cytosol)
   Genes: peo:AS203_08800

37. dATP:pyruvate 2-O-phosphotransferase (rxn35439_c), EC 2.7.1.40
   Phosphoenolpyruvate + H+ + dADP <=> Pyruvate + dATP  (cytosol)
   Genes: peo:AS203_08800

38. 2'-Deoxyadenosine 5'-Triphosphate:Oxydized-Thioredoxin 2'-Oxidoreductase (rxn05232_c), EC 1.17.4.2
   ATP + trdrd <=> H2O + dATP + trdox  (cytosol)
   Genes: cfm:BJL90_04050

39. 2'-Deoxyadenosine 5'-diphosphate:oxidized-thioredoxin (rxn30428_c), EC 1.17.4.1
   ADP + trdrd <=> dADP + H2O + trdox  (cytosol)
   Genes: peo:AS203_06495 or peo:AS203_11390 or peo:AS203_11395

40. Atp:Damp Phosphotransferase (rxn32473_c), EC 2.7.4.11, 2.7.4.3
   ATP + H+ + dAMP <=> ADP + dADP  (cytosol)
   Genes: peo:AS203_08960

41. 2'-Deoxyguanosine 5'-Triphosphate:Oxydized-Thioredoxin 2'-Oxidoreductase (rxn05234_c), EC 1.17.4.2
   GTP + trdrd <=> H2O + dGTP + trdox  (cytosol)
   Genes: cfm:BJL90_04050

42. dGTP triphosphohydrolase (rxn01352_c), EC 3.1.5.1
   dGTP + H2O <=> Triphosphate + Deoxyguanosine + H+  (cytosol)
   Genes: peo:AS203_12040

43. 2'-Deoxyguanosine 5'-triphosphate diphosphohydrolase (rxn32974_c), EC 3.6.1.-, 3.6.1.19
   H2O + dGTP => PPi + 2 H+ + dGMP  (cytosol)
   Genes: bvu:BVU_2575 or peo:AS203_11765

44. 2'-Deoxyguanosine 5'-monophosphate phosphohydrolase (rxn32378_c), EC 3.1.3.5
   dGMP + H2O => Deoxyguanosine + Phosphate  (cytosol)
   Genes: mfn:Ga0123462_0850 or peo:AS203_01950 or peo:AS203_09005 or dun:FDZ78_08885 or ibu:IB211_02953c or vma:VAB18032_03575

45. Guanine Deaminase (rxn33256_c), EC 3.5.4.3
   H2O + H+ + Guanine => NH3 + XAN  (cytosol)
   Genes: peo:AS203_01020

46. Xmp:Pyrophosphate Phosphoribosyltransferase (rxn33365_c), EC 2.4.2.22, 2.4.2.8
   XAN + PRPP => PPi + H+ + XMP  (cytosol)
   Genes: peo:AS203_01995 or peo:AS203_08810

47. Adp-Ribose Pyrophosphatase (rxn28560_c), EC 3.6.1.-, 3.6.1.13, 3.6.1.21
   ADPribose + H2O => ribose-5-phosphate + AMP + 2 H+  (cytosol)
   Genes: peo:AS203_01705

48. 1-(5'-Phosphoribosyl)-5-Amino-4-Imidazolecarboxamide:Pyrophosphate Phosphoribosyltransferase (rxn03039_c), EC 2.4.2.7
   5-Amino-4-imidazolecarboxyamide + PRPP => AICAR + PPi + H+  (cytosol)
   Genes: peo:AS203_11930

49. Adenylylsulfate Kinase (rxn27688_c), EC 2.7.1.25
   ATP + APS <=> 3-phosphoadenylylsulfate + ADP + H+  (cytosol)
   Genes: kna:B0W47_02390 or apb:SAR116_1532 or alus:STSP2_00020 or nde:NIDE0411 or bob:GN304_01215

50. 2'-Deoxyinosine-5'-triphosphate pyrophosphohydrolase (rxn02518_c), EC 3.6.1.-, 3.6.1.19
   dITP + H2O => dIMP + PPi + 2 H+  (cytosol)
   Genes: bvu:BVU_2575 or peo:AS203_11765

51. XTP pyrophosphohydrolase (rxn01962_c), EC 3.6.1.-, 3.6.1.19, 3.6.1.66
   XTP + H2O => PPi + 2 H+ + XMP  (cytosol)
   Genes: bvu:BVU_2575 or peo:AS203_11765

52. GTP diphosphohydrolase (diphosphate-forming) (rxn33568_c), EC 3.6.1.19, 3.6.1.8
   H2O + GTP => PPi + 2 H+ + GMP  (cytosol)
   Genes: bvu:BVU_2575 or peo:AS203_11765

53. Inosine 5'-triphosphate pyrophosphohydrolase (rxn32148_c), EC 3.6.1.-, 3.6.1.19, 3.6.1.8
   H2O + ITP => PPi + 2 H+ + IMP  (cytosol)
   Genes: bvu:BVU_2575 or peo:AS203_11765

54. Adenylate Cyclase, Nucleus (rxn35429_c), EC 4.6.1.1
   ATP => cAMP + PPi + H+  (cytosol)
   Genes: lfs:HFV01_24045 or arp:NIES39_E02730 or peo:AS203_12110 or marb:CJ263_19585

55. Adenosine 3',5'-Phosphate 5'-Nucleotidohydrolase, Nucleus (rxn35432_c), EC 3.1.4.17, 3.1.4.53
   H2O + cAMP => AMP + H+  (cytosol)
   Genes: magq:MGMAQ_2426

56. Guanylate Cyclase, Nucleus (rxn35443_c), EC 4.6.1.1, 4.6.1.2
   GTP => cGMP + PPi + H+  (cytosol)
   Genes: lfs:HFV01_24045 or arp:NIES39_E02730 or peo:AS203_12110 or marb:CJ263_19585

57. 5-carboxyamino-1-(5-phospho-D-ribosyl)imidazole carboxymutase (rxn05115_c), EC 5.4.99.18
   5'-Phosphoribosyl-4-carboxy-5-aminoimidazole => 5-phosphoribosyl-5-carboxyaminoimidazole + H+  (cytosol)
   Genes: peo:AS203_11005

58. Adenylokinase (rxn27685_c), EC 2.7.4.3
   ATP + AMP + H+ <=> 2 ADP  (cytosol)
   Genes: peo:AS203_08960

59. 3.6.4.9-RXN (rxn38233_c), EC 3.6.1.15, 3.6.1.3, 3.6.1.5
   H2O + ATP => ADP + Phosphate + H+  (cytosol)
   Genes: pmob:HG718_14240 or plx:CW734_03800 or peo:AS203_09430

60. APS:ATP adenylyltransferase (rxn35431_c), EC 2.7.7.53
   ATP + APS => AppppA + Sulfate + H+  (cytosol)
   Genes: mets:DK389_12320

61. ADP:ATP adenylyltransferase (rxn35428_c), EC 2.7.7.53
   ATP + ADP => Phosphate + H+ + AppppA  (cytosol)
   Genes: mets:DK389_12320

62. 2',3'-Cyclic GMP 3'-nucleotidohydrolase (rxn19339_c), EC 3.1.4.16
   2',3'-Cyclic GMP + H2O <=> Gp + H+  (cytosol)
   Genes: peo:AS203_04765

63. 3'-nucleotidase (GMP) (rxn17765_c), EC 3.1.3.6
   H2O + Gp => Phosphate + Guanosine  (cytosol)
   Genes: peo:AS203_04765

64. 2',3'-Cyclic AMP 3'-nucleotidohydrolase (rxn19338_c), EC 3.1.4.16
   2',3'-Cyclic AMP + H2O <=> 3'-AMP + H+  (cytosol)
   Genes: peo:AS203_04765

65. 3'-Adenosine monophosphate phosphohydrolase (rxn17763_c), EC 3.1.3.6
   H2O + 3'-AMP => Phosphate + Adenosine  (cytosol)
   Genes: peo:AS203_04765

66. Deoxyguanosine:orthophosphate ribosyltransferase (rxn01446_c), EC 2.4.2.1, 2.4.2.4
   Guanine + deoxyribose-1-phosphate => Phosphate + Deoxyguanosine  (cytosol)
   Genes: peo:AS203_02085

67. Deoxyinosine:orthophosphate ribosyltransferase (rxn01985_c), EC 2.4.2.1, 2.4.2.4
   HYXN + deoxyribose-1-phosphate => Deoxyinosine + Phosphate  (cytosol)
   Genes: peo:AS203_02085

68. Phosphoribosylaminoimidazole-Succinocarboxamide Synthetase (rxn37546_c), EC 6.3.2.6
   ATP + L-Aspartate + 5'-Phosphoribosyl-4-carboxy-5-aminoimidazole => ADP + Phosphate + 2 H+ + SAICAR  (cytosol)
   Genes: peo:AS203_05250

Genes: peo:AS203_04410, pin:Ping_0798, kna:B0W47_02390, fsu:Fisuc_0147, apb:SAR116_1532, alus:STSP2_00020, nde:NIDE0411, bob:GN304_01215, mfn:Ga0123462_0850, peo:AS203_01950, peo:AS203_09005, dun:FDZ78_08885, ibu:IB211_02953c, vma:VAB18032_03575, peo:AS203_12040, peo:AS203_01995, peo:AS203_11930, peo:AS203_08810, peo:AS203_02140, peo:AS203_01975, peo:AS203_04955, peo:AS203_06495, peo:AS203_11390, peo:AS203_11395, peo:AS203_01020, peo:AS203_02840, peo:AS203_01705, peo:AS203_09965, peo:AS203_10590, peo:AS203_03225, bvu:BVU_2575, peo:AS203_11765, lfs:HFV01_24045, arp:NIES39_E02730, peo:AS203_12110, marb:CJ263_19585, peo:AS203_02600, peo:AS203_10270, peo:AS203_08800, cfm:BJL90_04050, peo:AS203_10010, peo:AS203_08985, alq:C7Y71_005445, peo:AS203_05235, peo:AS203_11005, peo:AS203_08960, pmob:HG718_14240, plx:CW734_03800, peo:AS203_09430, tav:G4V39_10830, magq:MGMAQ_2426, mets:DK389_12320, peo:AS203_04765, peo:AS203_02085, peo:AS203_05250